unknown_taxon_SEED_model (freiburgermsu/CommScores): Thiamine metabolism
Organism: an organism or community that the file does not name
9 reactions and 14 genes.
The model file names no subsystems; reactions are grouped by the subsystem or pathway that their identifiers have in BiGG, VMH, KEGG or MetaCyc, so a group may be only a fragment of its pathway.

1. ATP:4-amino-5-hydroxymethyl-2-methylpyrimidine 5-phosphotransferase (rxn02484_c0), EC 2.7.1.49
   ATP + Toxopyrimidine → ADP + H+ + 4-Amino-5-phosphomethyl-2-methylpyrimidine  (cytosol)
   Genes: PR1_S14_assembly.RAST.CDS.2540 or PR1_S14_assembly.RAST.CDS.2540_mRNA

2. ATP:4-amino-2-methyl-5-phosphomethylpyrimidine phosphotransferase (rxn03108_c0), EC 2.7.4.7
   ATP + H+ + 4-Amino-5-phosphomethyl-2-methylpyrimidine → ADP + 4-Amino-2-methyl-5-diphosphomethylpyrimidine  (cytosol)
   Genes: PR1_S14_assembly.RAST.CDS.2540 or PR1_S14_assembly.RAST.CDS.2540_mRNA

3. 2 methyl 4 amino 5 hydroxymethylpyrimidine diphosphate 4 methyl 5 2 phosphoethyl thiazole 2 methyl 4 aminopyridine 5 methenyltransferase (rxn02305_c0), EC 2.5.1.3
   4-Methyl-5--2-phosphoethyl-thiazole + 4-Amino-2-methyl-5-diphosphomethylpyrimidine → PPi + Thiamine phosphate  (cytosol)
   Genes: PR1_S14_assembly.RAST.CDS.2541 or PR1_S14_assembly.RAST.CDS.2541_mRNA

4. ATP:thiamin-phosphate phosphotransferase (rxn00438_c0), EC 2.7.4.16
   ATP + H+ + Thiamine phosphate → ADP + TPP  (cytosol)
   Genes: PR1_S14_assembly.RAST.CDS.2613 or PR1_S14_assembly.RAST.CDS.2613_mRNA

5. thiamine phosphate diphosphorylase (rxn23042_c0), EC 2.5.1.3
   2 H+ + 4-Amino-2-methyl-5-diphosphomethylpyrimidine + 2-(2-Carboxy-4-methylthiazol-5-yl)ethyl phosphate → CO2 + PPi + Thiamine phosphate  (cytosol)
   Genes: PR1_S14_assembly.RAST.CDS.2541 or PR1_S14_assembly.RAST.CDS.2541_mRNA

6. glycine oxidase (rxn07295_c0), EC 1.4.3.19
   Glycine → 3 H+ + Iminoglycine  (cytosol)
   Genes: PR1_S14_assembly.RAST.CDS.1731 or PR1_S14_assembly.RAST.CDS.1731_mRNA

7. 1-Deoxy-D-xylulose-5-phosphate pyruvate-lyase (carboxylating) (rxn03909_c0), EC 2.2.1.7
   Pyruvate + H+ + Glyceraldehyde3-phosphate → CO2 + 1-deoxy-D-xylulose5-phosphate  (cytosol)
   Genes: PR1_S14_assembly.RAST.CDS.2607 or PR1_S14_assembly.RAST.CDS.2607_mRNA or PR1_S14_assembly.RAST.CDS.3905 or PR1_S14_assembly.RAST.CDS.3905_mRNA

8. glycine oxidase (rxn23045_c0), EC 1.4.3.19
   O2 + Glycine → H2O2 + Iminoglycine  (cytosol)
   Genes: PR1_S14_assembly.RAST.CDS.1731 or PR1_S14_assembly.RAST.CDS.1731_mRNA

9. thiC gene name (rxn20643_c0), EC 4.1.99.17
   S-Adenosyl-L-methionine + AIR → Formate + L-Methionine + H+ + CO + 4-Amino-5-phosphomethyl-2-methylpyrimidine + 5'-Deoxyadenosine  (cytosol)
   Genes: PR1_S14_assembly.RAST.CDS.185 or PR1_S14_assembly.RAST.CDS.185_mRNA

Genes: PR1_S14_assembly.RAST.CDS.2541, PR1_S14_assembly.RAST.CDS.2541_mRNA, PR1_S14_assembly.RAST.CDS.2540, PR1_S14_assembly.RAST.CDS.2540_mRNA, PR1_S14_assembly.RAST.CDS.1731, PR1_S14_assembly.RAST.CDS.1731_mRNA, PR1_S14_assembly.RAST.CDS.2607, PR1_S14_assembly.RAST.CDS.2607_mRNA, PR1_S14_assembly.RAST.CDS.3905, PR1_S14_assembly.RAST.CDS.3905_mRNA, PR1_S14_assembly.RAST.CDS.2613, PR1_S14_assembly.RAST.CDS.2613_mRNA, PR1_S14_assembly.RAST.CDS.185, PR1_S14_assembly.RAST.CDS.185_mRNA